Isolated in Homo sapiens
Subsystem of blankName (saracardoso/Metabolic_Models), a genome-scale metabolic model of Homo sapiens. It holds 21 reactions and 474 genes.

- cocaine + H2O => benzoate + ecgonine-methyl ester + H+ in the cytosol. MAR08643 (EC 3.1.1.1, 3.1.1.84, 3.1.1.56), encoded by CES5A or CES3 or CES2 or CES1. Closed in the default model.
- cocaine + H2O => benzoate + ecgonine-methyl ester + H+ in the endoplasmic reticulum. MAR08645 (EC 3.1.1.84), encoded by CES2.
- H2O + isomaltose => 2 glucose in the extracellular. MAR09465 (EC 3.2.1.10), encoded by SI. PMID 17194452. Closed in the default model.
- hippurate + SAM => H+ + O-methylhippurate + SAH in the cytosol. MAR09474 (EC 2.1.1.6), encoded by COMT or LRRC51 or TOMT. PMID 4436409. Closed in the default model.
- 2 H2O + kinetensin => kinetensin 1-3 + kinetensin 4-8 + leucine in the extracellular. MAR09483 (EC 3.4.21.59), encoded by TPSD1 or TPSAB1 or TPSB2. PMID 1800960. Closed in the default model.
- GTP + L-hydroxylysine <=> GDP + 5-Phosphonooxy-L-lysine in the cytosol. MAR09801 (EC 2.7.1.81), encoded by HYKK.
- H2O + 5-Phosphonooxy-L-lysine => 2-aminoadipate 6-semialdehyde + H+ + NH3 + Pi in the cytosol. MAR09807 (EC 4.2.3.134), encoded by PHYKPL.
- H2O + lactose-6-phosphate => lactose + Pi in the extracellular. MAR09556 (EC 3.2.1.23), encoded by LCT and GLB1L and GLB1 and TMPPE. PMID 3109378. Closed in the default model.
- H2O + retinyl palmitate => H+ + palmitate + retinol in the extracellular. MAR09561, encoded by CLPS. PMID 10769148, 8017323.
- gamma-glutamyl-beta-cyanoalanine + H2O => glutamate + H+ + L-3-cyanoalanine in the extracellular. MAR09571 (EC 2.3.2.2), encoded by GGT5 or GGT1 or GGTLC2 or GGT7 or GGT2P or GGT6 or GGTLC3. PMID 1968061. Closed in the default model.
- glutamate + 2 H+ + L-3-cyanoalanine => CO2 + gamma-glutamyl-3-aminopropiononitrile + H2O in the extracellular. MAR09572 (EC 2.3.2.2), encoded by GGT5 or GGT1 or GGTLC2 or GGT7 or GGT2P or GGT6 or GGTLC3. PMID 1968061. Closed in the default model.
- ATP + 2 D-alanine => ADP + H+ + Pi + D-alanyl-D-alanine in the cytosol. Formation of Alanylalanine (EC 6.3.2.4), no gene assigned. Closed in the default model.
- H2O + D-alanyl-D-alanine <=> 2 alanine in the cytosol. Hydrolysis of Alanylalanine, encoded by CNDP2 or CNDP1. PMID 6993048, 4652039, 4919261, 20178671, 12473676.
- 2 [phosphorylase B] + 4 ATP => [phosphorylase A] + 4 ADP in the cytosol. MAR09488 (EC 2.7.11.19), encoded by (PHKA1 and PHKB and PHKG1) or PHKA2 or CALM2 or PHKG2 or CALM3 or CALM1. Closed in the default model.
- [phosphorylase A] + 4 H2O => 2 [phosphorylase B] + 4 H+ + 4 Pi in the cytosol. MAR09489 (EC 3.1.3.17), no gene assigned. Closed in the default model.
- MAM00190c + ATP => [myosin light chain]-phosphate + ADP in the cytosol. MAR09493 (EC 2.7.11.18), encoded by MYLK or MYLK2 or OBSL1 or MYLK3 or MYLK4. Closed in the default model.
- [myosin light chain]-phosphate + H2O => MAM00190c + H+ + Pi in the cytosol. MAR09494 (EC 3.1.3.53), no gene assigned. Closed in the default model.
- [pyruvate dehydrogenase (acetyl transferring)]-phosphate + H2O => [pyruvate dehydrogenase (acetyl transferring)] + Pi in the cytosol. MAR09516 (EC 3.1.3.43), encoded by PDP1 or PDP2. Closed in the default model.
- [pyruvate dehydrogenase (acetyl transferring)] + ATP => [pyruvate dehydrogenase (acetyl transferring)]-phosphate + ADP + H+ in the cytosol. MAR09517 (EC 2.7.11.2), encoded by PDK4 or PDK2 or PDK3 or PDK1. Closed in the default model.
- [protein] + ATP => ADP + phosphoprotein in the cytosol. MAR09577 (EC 2.7.11.1, 2.7.11.8, 2.7.11.9, 2.7.11.10, 2.7.11.11, 2.7.11.12, 2.7.11.13, 2.7.11.17, 2.7.11.21, 2.7.11.22, 2.7.11.24, 2.7.11.25, 2.7.11.30, 2.7.12.1, 2.7.12.2), encoded by (TGFBR1 and TGFBR2) or (IKBKB and CHUK) or (TRPM7 and TRPM6) or (CSNK2A2 and CSNK2A1) or (CDK8 and CDK19) or (RAF1 and BRAF) or CAMKK1 or PRKAR2B or MAP3K14 or MAP3K9 or CDKL3 or MARK4 or CDKL5 or CAMK1G or CDK11A or DYRK4 or MAP4K3 or MAP4K5 or CLK1 or PRKCH or VRK2 or MAP2K3 or DAPK2 or TRIO or MAPK9 or EIF2AK2 or CDK14 or CAMK2B or RIOK2 or CDK17 or WNK1 or HIPK2 or PKN2 or MAP2K4 or SLK or PRKCQ or CDK13 or PRKCZ or ROCK1 or MAST4 or MAPK6 or TESK2 or CSNK2A2 or CAMK2A or MAP4K4 or RPS6KA2 or MYO3B or PRKACA or RPS6KA6 or SPEG or MARK2 or STK10 or MAP3K13 or NUAK1 or MARK3 or MAP2K7 or PAK3 or ARAF or MKNK1 or MOK or STK17B or ULK2 or MAP3K4 or MAST2 or EIF2AK1 or NLK or AURKA or MAPKAPK5 or IRAK3 or MAP3K20 or MAP3K1 or MYO3A or SRPK1 or CDC7 or MAST3 or MKNK2 or MAPK1 or CDKL1 or VRK1 or RPS6KA5 or SGK2 or STK4 or CSNK2A1 or PAK5 or RIOK3 or PIM2 or CDK16 or STK24 or MAPK3 or SGK3 or RIPK2 or STK3 or MAP4K1 or DMPK or VRK3 or AURKC or DYRK1B or AKT2 or PRKD2 or MAST1 or CDK6 or PRKAG2 or LIMK1 or TESK1 or MAPK8 or BMPR1A or MAP3K8 or RPS6KB1 or PRKAR1A or MAP2K6 or MAPK10 or HIPK3 or CAMKK2 or MAK or MAPK14 or STK38 or CILK1 or PRP4K or TTK or CERT1 or CLK4 or CSNK1A1 or PRKAR2A or NEK11 or MAPKAPK3 or ACVR2B or NEK4 or ACVR1 or STK16 or PASK or STK25 or PRKD3 or AAK1 or MARK1 or AKT3 or CDK18 or NEK2 or RPS6KA1 or STK11 or SGK1 or NEK6 or NEK9 or MASTL or ACVR2A or CIT or PKN1 or CDK2 or ACVR1C or RIOK1 or GTF2F1 or STK35 or WNK4 or PRKCG or MAP2K2 or DYRK2 or PKMYT1 or EIF2AK4 or RIPK3 or PRKCSH or STK33 or PAK4 or MAP3K10 or PNCK or LATS1 or PRKAB2 or PRKAA1 or DSTYK or DCLK1 or CSNK1G2 or CDK7 or IRAK2 or CAMK1 or ROCK2 or ERN2 or STK26 or TAOK3 or SRPK2 or MAP3K7 or AMHR2 or CDK4 or ACVR1B or NEK3 or RPS6KC1 or CDK9 or PIM1 or RIPK1 or NEK1 or MAP2K5 or PAK6 or CDK15 or PRKG2 or BMPR1B or BMP2K or CDKL2 or ACVRL1 or MAP3K12 or TSSK4 or ULK3 or PDPK1 or MINK1 or CSNK1D or MAPK4 or HUNK or AKT1 or PLK4 or MAP3K6 or PRKACB or DYRK3 or MAP3K21 or CDC42BPA or CAMK2D or PLK2 or MYLK4 or TLK2 or CASK or TAF1 or PSKH2 or CAMK2G or PAK1 or ATM or CHEK1 or TAOK2 or LATS2 or CSNK1G3 or NEK7 or UHMK1 or CAMK4 or STK32B or PRKCA or LRRK1 or TNIK or TTN or CDK20 or MAPK13 or BUB1B or SMG1 or DYRK1A or PINK1 or PSKH1 or KALRN or PKN3 or BRSK1 or TAOK1 or SIK3 or NEK8 or RPS6KA4 or PRKAA2 or TSSK3 or MAPKAPK2 or HIPK1 or STK36 or NUAK2 or PRKCI or SNRK or PRKCD or STK17A or CDK5 or FASTK or PRKACG or WNK2 or MELK or STK32C or ILK or WEE1 or MAPK7 or PRKCB or PLK1 or CDK12 or DAPK3 or ULK4 or MAP4K2 or PBK or MLKL or MAP2K1 or CSNK1G1 or STK32A or BUB1 or MAP3K2 or SIK2 or CDK1 or DCLK2 or PRKCE or CDC42BPG or EIF2AK3 or TP53RK or MOS or OXSR1 or MAP3K11 or PLK3 or BRSK2 or ATR or RPS6KB2 or CLK2 or ULK1 or RPS6KA3 or TSSK6 or ERN1 or GAK or AURKB or CLK3 or CSNK1A1L or PAK2 or MAP3K15 or MAPK15 or LMTK1 or LIMK2 or CAMK1D or RIPK4 or TBK1 or CHEK2 or PRKX or IRAK1 or PRKD1 or SRPK3 or CDK10 or MAPK11 or PRKG1 or BCR or MAPK12 or PRKAR1B or SBK1 or LRRK2 or STK31 or PIK3R4 or WNK3 or DAPK1 or NEK5 or MAP3K5 or IRAK4 or PIM3 or TLK1 or STK39 or CDC42BPB or MAP3K3 or BMPR2 or WHR1 or CSNK2B or CDKL4 or TSSK2 or STK38L or TSSK1B or CSNK1E or WEE2 or CDK11B or CDK3 or PRKDC or IKBKE. Closed in the default model.
- H2O + phosphoprotein => [protein] + H+ + Pi in the cytosol. MAR09578 (EC 3.1.3.16), encoded by (PPP3CA and PPP3R1) or (PPP2R1A and PPP2CA) or (PPP2CB and PPP2R1A and PPP2R2A) or PPP5C or PHLPP2 or CTDP1 or PPP2R3A or PPP2R2C or DUSP13B or DUSP12 or PHLPP1 or SSH1 or PPEF1 or PPM1F or CDKN3 or PPM1A or PPP3CB or DUSP3 or PTPMT1 or DUSP16 or EPM2A or DUSP22 or PPM1G or PPP6C or PPP1R3C or DUSP1 or DUSP4 or PPP3CC or RPAP2 or STYXL1 or DUSP9 or PPP1R1B or ILKAP or DUSP26 or PPP1R1A or PPP2R1B or PPM1B or DUSP5 or DUSP6 or SSH2 or DUSP10 or DUSP11 or CTDSP1 or CTDSPL or DUSP15 or PPP4C or PPP1R3A or PPEF2 or PPP2R2B or DUSP2 or DUSP23 or SSU72 or DUSP19 or PPM1K or DUSP7 or PPM1M or UBLCP1 or DUSP18 or PPP2R3B or PPM1D or PPP1CA or SSH3 or PPM1E or CTDSP2 or PPP1R2 or DUSP8 or PPP1CC or PPP3R2 or DUSP28 or DUSP29 or DUSP21 or STYXL2 or PPP1CB or PGAM5 or DUSP14. Closed in the default model.